# Base excision repair - Pseudomonas aeruginosa PA1
KEGG pathway paep03410
Organism: Pseudomonas aeruginosa PA1 (Prokaryotes > Bacteria > other Gammaproteobacteria > Pseudomonas)
Derived from the reference map by orthology, which does not show that the pathway is active here.
Class: Genetic Information Processing > Replication and repair

Base excision repair (BER) is the predominant DNA damage repair pathway for the processing of small base lesions, derived from oxidation and alkylation damages. BER is normally defined as DNA repair initiated by lesion-specific DNA glycosylases and completed by either of the two sub-pathways: short-patch BER where only one nucleotide is replaced and long-patch BER where 2-13 nucleotides are replaced. Each sub-pathway of BER relies on the formation of protein complexes that assemble at the site of the DNA lesion and facilitate repair in a coordinated fashion. This process of complex formation appears to provide an increase in specificity and efficiency to the BER pathway, thereby facilitating the maintenance of genome integrity by preventing the accumulation of highly toxic repair intermediates.

Genes
  PA1S_07855: endonuclease III [K10773; EC 3.2.2.-, 4.2.99.18]
  PA1S_22910: uracil-DNA glycosylase [K03648; EC 3.2.2.27]
  PA1S_27865: A/G-specific adenine glycosylase [K03575; EC 3.2.2.31]
  PA1S_04780: 3-methyladenine DNA glycosylase [K03652; EC 3.2.2.21]
  PA1S_01805: 5-hydroxymethyluracil DNA glycosylase [K10563; EC 3.2.2.23, 4.2.99.18]
  PA1S_17575: DNA-3-methyladenine glycosidase [K01247; EC 3.2.2.21]
  PA1S_00050: 3-methyladenine DNA glycosylase [K01246; EC 3.2.2.20]
  PA1S_03960: exodeoxyribonuclease III [K01142; EC 3.1.11.2]
  PA1S_12915: exonuclease III [K01142; EC 3.1.11.2]
  PA1S_28815: exodeoxyribonuclease III [K01142; EC 3.1.11.2]
  PA1S_29655: DNA polymerase I [K02335; EC 2.7.7.7]
  PA1S_06470: single-stranded-DNA-specific exonuclease RecJ [K07462; EC 3.1.-.-]
  PA1S_18380: aromatic ring-opening dioxygenase LigA [K01972; EC 6.5.1.2]
